Polyketide sugar unit biosynthesis in Starkeya novella (strain ATCC 8093 / DSM 506 / CCM 1077 / IAM 12100 / NBRC 12443 / NCIB 9113)
Subsystem of Path2Models BMID000000140370, a genome-scale metabolic model of Starkeya novella (strain ATCC 8093 / DSM 506 / CCM 1077 / IAM 12100 / NBRC 12443 / NCIB 9113). It holds 4 reactions and 10 genes.
The model assigns no subsystems; reactions are grouped by the KEGG pathway of their KEGG reaction, so a group may be only a fragment of its pathway. Arrows are two-way because the pipeline did not curate directions.

1. dTDP-6-deoxy-L-talose:NADP+ 4-oxidoreductase, EC 1.1.1.133, 1.1.1.134
   H(+) + dTDP-4-dehydro-6-deoxy-L-mannose(2-) + NADPH <-> NADP(+) + dTDP-6-deoxy-beta-L-mannose  (intracellular)
   Genes: Snov_0085 or MetaCyc_GCS4_2712_MONOMER or MetaCyc_GCS4_85_MONOMER
   KEGG R02776, R02777

2. dTDP-4-dehydro-6-deoxy-D-glucose 3,5-epimerase, EC 5.1.3.13
   dTDP-4-dehydro-6-deoxy-L-mannose(2-) <-> dTDP-4-dehydro-6-deoxy-alpha-D-glucose  (intracellular)
   Genes: Snov_0083 or MetaCyc_GCS4_83_MONOMER
   KEGG R06514

3. dTDPglucose 4,6-hydro-lyase, EC 4.2.1.46
   H2O + dTDP-4-dehydro-6-deoxy-alpha-D-glucose <-> dTDP-alpha-D-glucose  (intracellular)
   Genes: Snov_0084 or Snov_0561 or MetaCyc_GCS4_84_MONOMER
   KEGG R06513

4. dTTP:alpha-D-glucose-1-phosphate thymidylyltransferase, EC 2.7.7.24, 2.7.7.33
   H(+) + diphosphate(3-) + dTDP-alpha-D-glucose <-> H(+) + dTTP(3-) + alpha-D-glucose 1-phosphate(2-)  (intracellular)
   Genes: Snov_0086 or MetaCyc_GCS4_86_MONOMER
   KEGG R02328